glutamatedegradationIV in an organism or community that the file does not name
Subsystem of PlantCoreMetabolism v2.0.0 (cropsinsilico/tissue-specific-FBA-models), a genome-scale metabolic model of an organism or community that the file does not name. It holds 4 reactions.

reaction | equation | compartment | EC | gene rule | PMID
GABATRANSAM_RXN_m: GABATRANSAM-RXN:4-aminobutyrate aminotransferase | 2-KETOGLUTARATE + 4-AMINO-BUTYRATE → L-Glutamate + SUCC-S-ALD | mitochondrion | 2.6.1.19 | - | -
SUCCINATE_SEMIALDEHYDE_DEHYDROGENASE_RXN_m: SUCCINATE-SEMIALDEHYDE-DEHYDROGENASE-RXN:Succinate-semialdehyde dehydrogenase | NAD + H2O + SUCC-S-ALD → 2 H+ + Succinate + NADH | mitochondrion | 1.2.1.24 | - | -
RXN_6902_m: RXN-6902:NIL | 4-AMINO-BUTYRATE + Pyruvate → L-ALPHA-ALANINE + SUCC-S-ALD | mitochondrion | 2.6.1.19 | - | -
GLUTDECARBOX_RXN_c: GLUTDECARBOX-RXN:Glutamate decarboxylase | H+ + L-Glutamate → CARBON-DIOXIDE + 4-AMINO-BUTYRATE | cytoplasm | 4.1.1.15 | - | -